Phenylalanine metabolism in Brachyspira pilosicoli B2904
Subsystem of AGORA2 Brachyspira pilosicoli B2904, a genome-scale metabolic model of Brachyspira pilosicoli B2904, version 2.01. It holds 11 reactions and 13 genes.

- D-Erythrose 4-phosphate + H2O + Phosphoenolpyruvate → 2-Dehydro-3-deoxy-D-arabino-heptonate 7-phosphate + phosphate in the cytosol. 3-deoxy-D-arabino-heptulosonate 7-phosphate synthetase (EC 4.1.2.15), encoded by (g.24488.CDS.2437 or g.24488.CDS.749) and unknown genes. MetaNetX MNXR1486.
- 2-Dehydro-3-deoxy-D-arabino-heptonate 7-phosphate → 3-Dehydroquinate + phosphate in the cytosol. 3-dehydroquinate synthase (EC 4.2.3.4), encoded by g.24488.CDS.2229. MetaNetX MNXR1594.
- 3-Dehydroquinate → 3-Dehydroshikimate + H2O in the cytosol. 3-dehydroquinate dehydratase, irreversible (EC 4.2.1.10), encoded by g.24488.CDS.2228. MetaNetX MNXR55233.
- 3-Dehydroshikimate + H+ + NADPH ⇌ NADP+ + Shikimate in the cytosol. shikimate dehydrogenase (EC 1.1.1.25), encoded by g.24488.CDS.2152. MetaNetX MNXR55917.
- ATP + Shikimate → ADP + H+ + Shikimate 5-phosphate in the cytosol. shikimate kinase (EC 2.7.1.71), encoded by 1133568.3.271_4.peg. MetaNetX MNXR4842.
- Phosphoenolpyruvate + Shikimate 5-phosphate ⇌ 5-O-(1-Carboxyvinyl)-3-phosphoshikimate + phosphate in the cytosol. 3-phosphoshikimate 1-carboxyvinyltransferase (EC 2.5.1.19), encoded by 1133568.3.1134.peg. MetaNetX MNXR4464.
- 5-O-(1-Carboxyvinyl)-3-phosphoshikimate → chorismate + phosphate in the cytosol. chorismate synthase (EC 4.2.3.5), encoded by 1133568.3.583_9.peg. MetaNetX MNXR1160.
- chorismate → Prephenate in the cytosol. chorismate mutase (EC 5.4.99.5), encoded by 1133568.3.270_10_13.peg. MetaNetX MNXR1159.
- L-Arogenate + Oxaloacetate ⇌ L-aspartate + Prephenate in the cytosol. L-arogenate:2-oxoglutarate aminotransferase (EC 2.6.1.57), encoded by 1133568.3.1569_21.peg or 1133568.3.792_20.peg or 1133568.3.793_20.peg or 1133568.3.950_21.peg. MetaNetX MNXR8691.
- H+ + Prephenate → CO2 + H2O + keto-phenylpyruvate in the cytosol. prephenate dehydratase (EC 4.2.1.51), encoded by 1133568.3.270_10_13.peg. MetaNetX MNXR4404.
- 2-Oxoglutarate + L-phenylalanine ⇌ L-glutamate + keto-phenylpyruvate in the cytosol. Phenylalanine Transaminase (EC 2.6.1.1, 2.6.1.42, 2.6.1.5, 2.6.1.57, 2.6.1.58, 2.6.1.9), encoded by 1133568.3.1569_21.peg or 1133568.3.792_20.peg or 1133568.3.793_20.peg or 1133568.3.950_21.peg. Rhea 25155; KEGG R00694; MetaNetX MNXR102631.